Selenocompound metabolism in Gramella forsetii (strain KT0803)
Subsystem of Path2Models BMID000000140425, a genome-scale metabolic model of Gramella forsetii (strain KT0803). It holds 10 reactions and 14 genes.
The model assigns no subsystems; reactions are grouped by the KEGG pathway of their KEGG reaction, so a group may be only a fragment of its pathway. Arrows are two-way because the pipeline did not curate directions.

1. Hydrogen selenide:NADP+ oxidoreductase (MNXR15372_i), EC 1.8.1.2, 1.8.1.9
   2 H(+) + 3 H2O + 3 NADP(+) + hydrogen selenide <=> 5 H(+) + selenous acid + 3 NADPH  (intracellular)
   Genes: GFO_0125 or GFO_0330 or GFO_0987

2. R09367 (MNXR61124_i)
   H(+) + selenous acid + 4 glutathione <=> glutathione disulfide(2-) + 3 H2O + selenodiglutathione(2-)  (intracellular)

3. L-selenocysteine selenide-lyase (L-alanine-forming) (MNXR57189_i), EC 4.4.1.16
   H(+) + L-alanine zwitterion + an oxidized electron acceptor + hydrogen selenide <=> AH2 + L-selenocysteine zwitterion  (intracellular)
   Genes: GFO_3130

4. ATP:selenate adenylyltransferase (MNXR55908_i), EC 2.7.7.4
   2 H(+) + selenic acid + ATP <=> 2 H(+) + diphosphate(3-) + adenosine 5'-phosphoselenate  (intracellular)
   Genes: GFO_0324 or GFO_0325 or MetaCyc_GI79_324_MONOMER or MetaCyc_GI79_325_MONOMER

5. Selenomethionine:tRNAMet ligase (AMP-forming) (MNXR59708_i), EC 6.1.1.10
   diphosphate(3-) + AMP + Sem-tRNA(Met) <=> L-selenomethionine + ATP + tRNA(Met)  (intracellular)
   Genes: GFO_3100

6. Selenomethionine methanethiol-lyase (deaminating) (MNXR59707_i), EC 4.4.1.1, 4.4.1.11
   NH4(+) + 2-oxobutanoate + methylselenol <=> L-selenomethionine + H2O  (intracellular)
   Genes: GFO_2175

7. 5-methyltetrahydropteroyltri-L-glutamate:L-selenohomocysteine Se-methyltransferase (MNXR61122_i), EC 2.1.1.13, 2.1.1.14
   5 H(+) + L-selenomethionine + tetrahydropteroyltri-L-glutamate(4-) <=> 5 H(+) + selenohomocysteine + 5-methyltetrahydropteroyltri-L-glutamate(4-)  (intracellular)
   Genes: GFO_0332 or GFO_0333

8. Selenocystathionine L-homocysteine-lyase (deaminating) (MNXR15847_i), EC 4.4.1.8
   2 H(+) + NH4(+) + pyruvate + selenohomocysteine <=> 2 H(+) + L-selenocystathionine + H2O  (intracellular)
   Genes: GFO_3443 or MetaCyc_GI79_3443_MONOMER

9. Se-methyl-L-selenocysteine methaneselenol-lyase (deaminating; pyruvate-forming) (MNXR61123_i), EC 4.4.1.16
   H2O + Se-methyl-L-selenocysteine zwitterion <=> NH4(+) + pyruvate + methylselenol  (intracellular)
   Genes: GFO_3130

10. methaneselenol:NADP+ oxidoreductase (MNXR61128_i), EC 1.8.1.9
   2 H2O + 2 NADP(+) + methylselenol <=> 2 H(+) + Methylselenic acid + 2 NADPH  (intracellular)
   Genes: GFO_0125 or GFO_0330 or GFO_0987

Genes: GFO_0125, GFO_0330, GFO_0987, GFO_2175, GFO_3100, GFO_3130, GFO_0324, GFO_0325, MetaCyc_GI79_324_MONOMER, MetaCyc_GI79_325_MONOMER, GFO_3443, MetaCyc_GI79_3443_MONOMER, GFO_0332, GFO_0333